Pathway: Biosynthesis of cofactors - Sphingobium sp. EP60837 (part 1 of 2)
KEGG pathway sphb01240
Organism: Sphingobium sp. EP60837 (Prokaryotes > Bacteria > Alphaproteobacteria > Sphingobium)
Projected from a reference pathway through KEGG orthologs, so not all of it need apply to this organism.
Class: Pathway map

Cobalamin biosynthesis, aerobic, uroporphyrinogen III => precorrin 2 => cobyrinate a,c-diamide (module M00925, complete in this genome):
1. Uroporphyrinogen III => Precorrin 2. 2 S-Adenosyl-L-methionine + Uroporphyrinogen III <=> 2 S-Adenosyl-L-homocysteine + Precorrin 2 (R03194, EC 2.1.1.107). Catalysed by uroporphyrin-III C-methyltransferase / precorrin-2 dehydrogenase / sirohydrochlorin ferrochelatase: cysG (EP837_00991); uroporphyrin-III C-methyltransferase: cobA (EP837_00425), EP837_00977.
2. Precorrin 2 => Precorrin 3A. S-Adenosyl-L-methionine + Precorrin 2 <=> S-Adenosyl-L-homocysteine + Precorrin 3A + H+ (R03948, EC 2.1.1.130). Catalysed by precorrin-2/cobalt-factor-2 C20-methyltransferase: EP837_03432.
3. Precorrin 3A => Precorrin 3B. Precorrin 3A + Oxygen + NADH + H+ <=> Precorrin 3B + NAD+ + H2O (R05217, EC 1.14.13.83). Catalysed by precorrin-3B synthase: cobG (EP837_03434).
4. Precorrin 3B => Precorrin 4. S-Adenosyl-L-methionine + Precorrin 3B <=> S-Adenosyl-L-homocysteine + Precorrin 4 (R05180, EC 2.1.1.131). Catalysed by precorrin-3B C17-methyltransferase / cobalt-factor III methyltransferase: cobJ (EP837_03431).
5. Precorrin 4 => Precorrin 5. S-Adenosyl-L-methionine + Precorrin 4 <=> S-Adenosyl-L-homocysteine + Precorrin 5 (R05181, EC 2.1.1.133). Catalysed by precorrin-4/cobalt-precorrin-4 C11-methyltransferase: cobM (EP837_03427).
6. Precorrin 5 => Precorrin 6X. Precorrin 6X + Acetate + S-Adenosyl-L-homocysteine <=> Precorrin 5 + S-Adenosyl-L-methionine + H2O (R05219, EC 2.1.1.152). Catalysed by precorrin-6A synthase: cobF (EP837_03425).
7. Precorrin 6X => Precorrin 6Y. Precorrin 6Y + NADP+ <=> Precorrin 6X + NADPH + H+ (R05150, EC 1.3.1.54). Catalysed by precorrin-6A/cobalt-precorrin-6A reductase: EP837_03430.
8. Precorrin 6Y => Precorrin 8X. 2 S-Adenosyl-L-methionine + Precorrin 6Y <=> 2 S-Adenosyl-L-homocysteine + Precorrin 8X + CO2 (R05149, EC 2.1.1.132). Catalysed by precorrin-6B C5,15-methyltransferase / cobalt-precorrin-6B C5,C15-methyltransferase: cobL (EP837_03429).
9. Precorrin 8X <=> Hydrogenobyrinate (R05177, EC 5.4.99.61). Catalysed by precorrin-8X/cobalt-precorrin-8 methylmutase: EP837_03433.
10. Hydrogenobyrinate => Hydrogenobyrinate a,c diamide. Hydrogenobyrinate + 2 L-Glutamine + 2 ATP + 2 H2O <=> Hydrogenobyrinate a,c diamide + 2 Orthophosphate + 2 L-Glutamate + 2 ADP (R05224, EC 6.3.5.9). Catalysed by cobyrinic acid a,c-diamide synthase: EP837_03426.
11. Hydrogenobyrinate a,c diamide => Cob(II)yrinate a,c diamide. Hydrogenobyrinate a,c diamide + Cobalt ion + ATP + H2O <=> Cob(II)yrinate a,c diamide + Orthophosphate + ADP + H+ (R05227, EC 6.6.1.2). Catalysed by cobaltochelatase CobN: cobN (EP837_03438); cobaltochelatase CobS: cobS (EP837_01375); cobaltochelatase CobT: cobT (EP837_01378).

Cobalamin biosynthesis, cobyrinate a,c-diamide => cobalamin (module M00122, complete in this genome):
1. Cob(II)yrinate a,c diamide => Adenosyl cobyrinate a,c diamide. 2 ATP + 2 Cob(II)yrinate a,c diamide + [Reduced NADPH---hemoprotein reductase] <=> 2 Triphosphate + 2 Adenosyl cobyrinate a,c diamide + [Oxidized NADPH---hemoprotein reductase] (R12184, EC 2.5.1.17). Catalysed by cob(I)alamin adenosyltransferase: mmaB (EP837_01895); cob(I)alamin adenosyltransferase: EP837_03437.
2. Adenosyl cobyrinate a,c diamide => Adenosyl cobyrinate hexaamide. Adenosyl cobyrinate a,c diamide + 4 L-Glutamine + 4 ATP + 4 H2O <=> Adenosyl cobyrinate hexaamide + 4 L-Glutamate + 4 Orthophosphate + 4 ADP (R05225, EC 6.3.5.10). Catalysed by adenosylcobyric acid synthase: cobQ (EP837_00111).
3. Adenosyl cobyrinate hexaamide => Adenosyl cobinamide. ATP + Adenosyl cobyrinate hexaamide + (R)-1-Aminopropan-2-ol <=> ADP + Orthophosphate + Adenosyl cobinamide (R07302, EC 6.3.1.10). Catalysed by cobalamin biosynthesis protein CobC: EP837_03448; adenosylcobinamide-phosphate synthase: cbiB (EP837_03449).
4. Adenosyl cobinamide => Adenosyl cobinamide phosphate. Adenosyl cobinamide + ATP <=> Adenosyl cobinamide phosphate + ADP (R05221, EC 2.7.1.156). Catalysed by adenosylcobinamide kinase / adenosylcobinamide-phosphate guanylyltransferase: cobP (EP837_03450). Alternatively: Adenosyl cobinamide + GTP <=> Adenosyl cobinamide phosphate + GDP (R06558, EC 2.7.1.156). Catalysed by adenosylcobinamide kinase / adenosylcobinamide-phosphate guanylyltransferase: cobP.
* Alternative to steps 3-4: Adenosyl cobyrinate hexaamide => Adenosyl cobinamide phosphate. Adenosyl cobyrinate hexaamide + D-1-Aminopropan-2-ol O-phosphate + ATP <=> Adenosyl cobinamide phosphate + ADP + Orthophosphate (R06529, EC 6.3.1.10). Catalysed by cobalamin biosynthesis protein CobC: EP837_03448; adenosylcobinamide-phosphate synthase: cbiB.
5. Adenosyl cobinamide phosphate => Adenosine-GDP-cobinamide. Adenosyl cobinamide phosphate + GTP <=> Adenosine-GDP-cobinamide + Diphosphate (R05222, EC 2.7.7.62). Catalysed by adenosylcobinamide kinase / adenosylcobinamide-phosphate guanylyltransferase: cobP.
6. New starting compound: Dimethylbenzimidazole => N1-(5-Phospho-alpha-D-ribosyl)-5,6-dimethylbenzimidazole. Nicotinate D-ribonucleotide + Dimethylbenzimidazole <=> Nicotinate + N1-(5-Phospho-alpha-D-ribosyl)-5,6-dimethylbenzimidazole + H+ (R04148, EC 2.4.2.21). Catalysed by nicotinate-nucleotide--dimethylbenzimidazole phosphoribosyltransferase: cobU (EP837_03445).
7. N1-(5-Phospho-alpha-D-ribosyl)-5,6-dimethylbenzimidazole => alpha-Ribazole. N1-(5-Phospho-alpha-D-ribosyl)-5,6-dimethylbenzimidazole + H2O <=> alpha-Ribazole + Orthophosphate (R04594, EC 3.1.3.73). Catalysed by alpha-ribazole phosphatase: cobC (EP837_03446).
8. Adenosine-GDP-cobinamide + alpha-Ribazole => Cobamide coenzyme. Cobamide coenzyme + GMP <=> Adenosine-GDP-cobinamide + alpha-Ribazole (R05223, EC 2.7.8.26). Catalysed by adenosylcobinamide-GDP ribazoletransferase: EP837_03447.

NAD biosynthesis, aspartate => quinolinate => NAD (module M00115, complete in this genome):
1. L-Aspartate => Iminoaspartate. L-Aspartate + Oxygen <=> Iminoaspartate + Hydrogen peroxide (R00481, EC 1.4.3.16). Catalysed by L-aspartate oxidase: nadB (EP837_01021).
2. Iminoaspartate => Quinolinate. Quinolinate + 2 H2O + Orthophosphate <=> Iminoaspartate + Glycerone phosphate (R04292, EC 2.5.1.72). Catalysed by quinolinate synthase: nadA (EP837_00963).
3. Quinolinate => Nicotinate D-ribonucleotide. Nicotinate D-ribonucleotide + Diphosphate + CO2 <=> Quinolinate + 5-Phospho-alpha-D-ribose 1-diphosphate (R03348, EC 2.4.2.19). Catalysed by nicotinate-nucleotide pyrophosphorylase (carboxylating): nadC (EP837_00961).
4. Nicotinate D-ribonucleotide => Deamino-NAD+. ATP + Nicotinate D-ribonucleotide <=> Diphosphate + Deamino-NAD+ (R03005, EC 2.7.7.18). Catalysed by nicotinate-nucleotide adenylyltransferase: nadD (EP837_01681).
5. Deamino-NAD+ => NAD+. ATP + Deamino-NAD+ + Ammonia <=> AMP + Diphosphate + NAD+ (R00189, EC 6.3.1.5). Catalysed by NAD+ synthase: nadE (EP837_01347). Alternatively: ATP + Deamino-NAD+ + L-Glutamine + H2O <=> AMP + Diphosphate + NAD+ + L-Glutamate (R00257, EC 6.3.5.1). Catalysed by NAD+ synthase (glutamine-hydrolysing): qns1 (EP837_03627).

Pyrimidine ribonucleotide biosynthesis, UMP => UDP/UTP,CDP/CTP (module M00052, complete in this genome):
1. UMP <=> UDP. ATP + UMP <=> ADP + UDP (R00158, EC 2.7.4.22). Catalysed by uridylate kinase: pyrH (EP837_00663).
2. UDP <=> UTP. ATP + UDP <=> ADP + UTP (R00156, EC 2.7.4.6). Catalysed by nucleoside-diphosphate kinase: EP837_00815.
3. UTP => CTP. ATP + UTP + Ammonia <=> ADP + Orthophosphate + CTP (R00571, EC 6.3.4.2). Catalysed by CTP synthase: pyrG (EP837_00617). Alternatively: ATP + UTP + L-Glutamine + H2O <=> ADP + Orthophosphate + CTP + L-Glutamate (R00573, EC 6.3.4.2). Catalysed by CTP synthase: pyrG.
4. CTP <=> CDP. ATP + CDP <=> ADP + CTP (R00570, EC 2.7.4.6). Catalysed by nucleoside-diphosphate kinase: EP837_00815.

Coenzyme A biosynthesis, pantothenate => CoA (module M00120, complete in this genome):
1. Pantothenate => D-4'-Phosphopantothenate. ATP + Pantothenate <=> ADP + D-4'-Phosphopantothenate (R03018, EC 2.7.1.33). Catalysed by type III pantothenate kinase: coaX (EP837_02375).
2. D-4'-Phosphopantothenate => (R)-4'-Phosphopantothenoyl-L-cysteine. CTP + D-4'-Phosphopantothenate + L-Cysteine <=> CMP + Diphosphate + (R)-4'-Phosphopantothenoyl-L-cysteine (R04231, EC 6.3.2.5). Catalysed by phosphopantothenoylcysteine decarboxylase / phosphopantothenate---cysteine ligase: EP837_01077.
3. (R)-4'-Phosphopantothenoyl-L-cysteine => Pantetheine 4'-phosphate. (R)-4'-Phosphopantothenoyl-L-cysteine <=> Pantetheine 4'-phosphate + CO2 (R03269, EC 4.1.1.36). Catalysed by phosphopantothenoylcysteine decarboxylase / phosphopantothenate---cysteine ligase: EP837_01077.
4. Pantetheine 4'-phosphate => Dephospho-CoA. ATP + Pantetheine 4'-phosphate <=> Diphosphate + Dephospho-CoA (R03035, EC 2.7.7.3). Catalysed by pantetheine-phosphate adenylyltransferase: coaD (EP837_00634).
5. Dephospho-CoA => CoA. ATP + Dephospho-CoA <=> ADP + CoA (R00130, EC 2.7.1.24). Catalysed by dephospho-CoA kinase: coaE (EP837_01465).

Biotin biosynthesis, pimeloyl-ACP/CoA => biotin (module M00123, complete in this genome):
1. Pimeloyl-[acyl-carrier protein] => 8-Amino-7-oxononanoate. Pimeloyl-[acyl-carrier protein] + L-Alanine <=> 8-Amino-7-oxononanoate + Acyl-carrier protein + CO2 (R10124, EC 2.3.1.47). Catalysed by 8-amino-7-oxononanoate synthase: bioF (EP837_01292).
2. New starting compound: Pimeloyl-CoA => 8-Amino-7-oxononanoate. Pimeloyl-CoA + L-Alanine <=> 8-Amino-7-oxononanoate + CoA + CO2 (R03210, EC 2.3.1.47). Catalysed by 8-amino-7-oxononanoate synthase: bioF.
3. 8-Amino-7-oxononanoate => 7,8-Diaminononanoate. S-Adenosyl-L-methionine + 8-Amino-7-oxononanoate <=> S-Adenosyl-4-methylthio-2-oxobutanoate + 7,8-Diaminononanoate (R03231, EC 2.6.1.62). Catalysed by adenosylmethionine---8-amino-7-oxononanoate aminotransferase: bioA (EP837_01288).
4. 7,8-Diaminononanoate => Dethiobiotin. ATP + 7,8-Diaminononanoate + CO2 <=> ADP + Orthophosphate + Dethiobiotin (R03182, EC 6.3.3.3). Catalysed by dethiobiotin synthetase: bioD (EP837_01291).
5. Dethiobiotin => Biotin. Dethiobiotin + Sulfur donor + 2 S-Adenosyl-L-methionine + 2 e- + 2 H+ <=> Biotin + 2 L-Methionine + 2 5'-Deoxyadenosine (R01078, EC 2.8.1.6). Catalysed by biotin synthase: bioB (EP837_00170).

Molybdenum cofactor biosynthesis, GTP => molybdenum cofactor (module M00880, complete in this genome):
1. GTP => (8S)-3',8-Cyclo-7,8-dihydroguanosine 5'-triphosphate. GTP + S-Adenosyl-L-methionine + Reduced acceptor <=> (8S)-3',8-Cyclo-7,8-dihydroguanosine 5'-triphosphate + 5'-Deoxyadenosine + L-Methionine + Acceptor (R09394, EC 4.1.99.22). Catalysed by GTP 3',8-cyclase: moaA (EP837_00408).
2. (8S)-3',8-Cyclo-7,8-dihydroguanosine 5'-triphosphate => Precursor Z. (8S)-3',8-Cyclo-7,8-dihydroguanosine 5'-triphosphate + H2O <=> Precursor Z + Diphosphate (R11372, EC 4.6.1.17). Catalysed by cyclic pyranopterin monophosphate synthase: moaC (EP837_02413).
3. Precursor Z => Molybdopterin. Precursor Z + 2 Thiocarboxy-[sulfur-carrier protein] <=> Molybdopterin + 2 Sulfur-carrier protein (R09395, EC 2.8.1.12). Catalysed by molybdopterin synthase catalytic subunit: moaE (EP837_00508).
4. Molybdopterin => Adenylated molybdopterin. ATP + Molybdopterin <=> Diphosphate + Adenylated molybdopterin (R09726, EC 2.7.7.75). Catalysed by molybdopterin adenylyltransferase: EP837_00135.
5. Adenylated molybdopterin => Molybdoenzyme molybdenum cofactor. Adenylated molybdopterin + Molybdate <=> Molybdoenzyme molybdenum cofactor + AMP + H2O (R09735, EC 2.10.1.1). Catalysed by molybdopterin molybdotransferase: moeA (EP837_02412).

Adenine ribonucleotide biosynthesis, IMP => ADP,ATP (module M00049, complete in this genome):
1. IMP => N6-(1,2-Dicarboxyethyl)-AMP. GTP + IMP + L-Aspartate <=> GDP + Orthophosphate + N6-(1,2-Dicarboxyethyl)-AMP (R01135, EC 6.3.4.4). Catalysed by adenylosuccinate synthase: purA (EP837_01621), EP837_01776.
2. N6-(1,2-Dicarboxyethyl)-AMP => AMP. N6-(1,2-Dicarboxyethyl)-AMP <=> Fumarate + AMP (R01083, EC 4.3.2.2). Catalysed by adenylosuccinate lyase: purB (EP837_02335).
3. AMP => ADP. ATP + AMP <=> 2 ADP (R00127, EC 2.7.4.3). Catalysed by adenylate kinase: EP837_01196.
4. ADP => ATP. ATP + NDP <=> ADP + Nucleoside triphosphate (R00331, EC 2.7.4.6). Catalysed by nucleoside-diphosphate kinase: EP837_00815.

Lipoic acid biosynthesis, plants and bacteria, octanoyl-ACP => dihydrolipoyl-E2/H (module M00881, complete in this genome):
1. Octanoyl-[acp] => [Lipoyl-carrier protein E2]-N6-octanoyl-L-lysine. Octanoyl-[acp] + Lipoyl-carrier protein E2 <=> [Lipoyl-carrier protein E2]-N6-octanoyl-L-lysine + Acyl-carrier protein (R12427, EC 2.3.1.181). Catalysed by lipoyl(octanoyl) transferase: lipB (EP837_02032).
2. [Lipoyl-carrier protein E2]-N6-octanoyl-L-lysine => Enzyme N6-(dihydrolipoyl)lysine. [Lipoyl-carrier protein E2]-N6-octanoyl-L-lysine + [Fe-S] cluster scaffold protein carrying a [4Fe-4S]2+ cluster + 2 S-Adenosyl-L-methionine + 2 Reduced [2Fe-2S] ferredoxin + 8 H+ <=> Enzyme N6-(dihydrolipoyl)lysine + [Fe-S] cluster scaffold protein + 2 Hydrogen sulfide + 4 Fe2+ + 2 L-Methionine + 2 5'-Deoxyadenosine + 2 Oxidized [2Fe-2S] ferredoxin (R12423, EC 2.8.1.8). Catalysed by lipoyl synthase: lipA (EP837_00228).
3. From the substrate of step 1: Octanoyl-[acp] => [Glycine cleavage system H]-N6-octanoyl-L-lysine. Octanoyl-[acp] + Glycine cleavage system H <=> [Glycine cleavage system H]-N6-octanoyl-L-lysine + Acyl-carrier protein (R12428, EC 2.3.1.181). Catalysed by lipoyl(octanoyl) transferase: lipB.
4. [Glycine cleavage system H]-N6-octanoyl-L-lysine => Dihydrolipoylprotein. [Glycine cleavage system H]-N6-octanoyl-L-lysine + [Fe-S] cluster scaffold protein carrying a [4Fe-4S]2+ cluster + 2 S-Adenosyl-L-methionine + 2 Reduced [2Fe-2S] ferredoxin + 8 H+ <=> Dihydrolipoylprotein + [Fe-S] cluster scaffold protein + 2 Hydrogen sulfide + 4 Fe2+ + 2 L-Methionine + 2 5'-Deoxyadenosine + 2 Oxidized [2Fe-2S] ferredoxin (R12424, EC 2.8.1.8). Catalysed by lipoyl synthase: lipA.

Glutathione biosynthesis, glutamate => glutathione (module M00118, complete in this genome):
1. L-Glutamate => gamma-L-Glutamyl-L-cysteine. ATP + L-Glutamate + L-Cysteine <=> ADP + Orthophosphate + gamma-L-Glutamyl-L-cysteine (R00894, EC 6.3.2.2). Catalysed by glutamate---cysteine ligase: gshA (EP837_01532).
2. gamma-L-Glutamyl-L-cysteine => Glutathione. ATP + gamma-L-Glutamyl-L-cysteine + Glycine <=> ADP + Orthophosphate + Glutathione (R00497, EC 6.3.2.3). Catalysed by glutathione synthase: gshB (EP837_00967).

Cobalamin biosynthesis, anaerobic, uroporphyrinogen III => sirohydrochlorin => cobyrinate a,c-diamide (module M00924, partly present):
1. Uroporphyrinogen III => Precorrin 2. Reaction R03194 (cysG, cobA, EP837_00977), as in step 1 of module M00925.
2. Precorrin 2 => Sirohydrochlorin. Precorrin 2 + NAD+ <=> Sirohydrochlorin + NADH + H+ (R03947, EC 1.3.1.76). Catalysed by uroporphyrin-III C-methyltransferase / precorrin-2 dehydrogenase / sirohydrochlorin ferrochelatase: cysG.
3. Sirohydrochlorin => Cobalt-sirohydrochlorin. Reaction R05807. No gene is listed for this step.
4. Cobalt-sirohydrochlorin => Cobalt-factor III. Cobalt-sirohydrochlorin + S-Adenosyl-L-methionine <=> Cobalt-factor III + S-Adenosyl-L-homocysteine (R05808, EC 2.1.1.151). Catalysed by precorrin-2/cobalt-factor-2 C20-methyltransferase: EP837_03432.
5. Cobalt-factor III => Cobalt-precorrin 4. S-Adenosyl-L-methionine + Cobalt-factor III + Reduced acceptor <=> S-Adenosyl-L-homocysteine + Cobalt-precorrin 4 + Acceptor (R11580, EC 2.1.1.272). Catalysed by precorrin-3B C17-methyltransferase / cobalt-factor III methyltransferase: cobJ.
6. Cobalt-precorrin 4 => Cobalt-precorrin 5A. Cobalt-precorrin 4 + S-Adenosyl-L-methionine <=> Cobalt-precorrin 5A + S-Adenosyl-L-homocysteine (R05810, EC 2.1.1.271). Catalysed by precorrin-4/cobalt-precorrin-4 C11-methyltransferase: cobM.
7. Cobalt-precorrin 5A => Cobalt-precorrin 5B. Cobalt-precorrin 5A + H2O <=> Cobalt-precorrin 5B + Acetaldehyde (R07772, EC 3.7.1.12). Catalysed by cobalt-precorrin 5A hydrolase: cbiG (EP837_03428).
8. Cobalt-precorrin 5B => Cobalt-precorrin 6. Reaction R07773. No gene is listed for this step.
9. Cobalt-precorrin 6 => Cobalt-dihydro-precorrin 6. Cobalt-precorrin 6 + NADH + H+ <=> Cobalt-dihydro-precorrin 6 + NAD+ (R05812, EC 1.3.1.106). Catalysed by precorrin-6A/cobalt-precorrin-6A reductase: EP837_03430.
10. Cobalt-dihydro-precorrin 6 => Cobalt-precorrin 7. Cobalt-dihydro-precorrin 6 + S-Adenosyl-L-methionine <=> Cobalt-precorrin 7 + S-Adenosyl-L-homocysteine + CO2 (R07774, EC 2.1.1.196). Catalysed by precorrin-6B C5,15-methyltransferase / cobalt-precorrin-6B C5,C15-methyltransferase: cobL.
11. Cobalt-precorrin 7 => Cobalt-precorrin 8. Cobalt-precorrin 7 + S-Adenosyl-L-methionine <=> Cobalt-precorrin 8 + S-Adenosyl-L-homocysteine (R07775, EC 2.1.1.289). Catalysed by precorrin-6B C5,15-methyltransferase / cobalt-precorrin-6B C5,C15-methyltransferase: cobL.
12. Cobalt-precorrin 8 <=> Cobyrinate (R05814, EC 5.4.99.60). Catalysed by precorrin-8X/cobalt-precorrin-8 methylmutase: EP837_03433.
13. Cobyrinate => Cob(II)yrinate a,c diamide. Cobyrinate + 2 L-Glutamine + 2 ATP + 2 H2O <=> Cob(II)yrinate a,c diamide + 2 L-Glutamate + 2 ADP + 2 Orthophosphate (R05815, EC 6.3.5.11). Catalysed by cobyrinic acid a,c-diamide synthase: EP837_03426.

Pimeloyl-ACP biosynthesis, BioC-BioH pathway, malonyl-ACP => pimeloyl-ACP (module M00572, partly present):
1. Malonyl-[acyl-carrier protein] => Malonyl-[acp] methyl ester. S-Adenosyl-L-methionine + Malonyl-[acyl-carrier protein] <=> S-Adenosyl-L-homocysteine + Malonyl-[acp] methyl ester (R09543, EC 2.1.1.197). Catalysed by malonyl-CoA O-methyltransferase: bioC (EP837_00640).
2. Malonyl-[acp] methyl ester => 3-Ketoglutaryl-[acp] methyl ester. Malonyl-[acp] methyl ester + Malonyl-[acyl-carrier protein] <=> 3-Ketoglutaryl-[acp] methyl ester + CO2 + Acyl-carrier protein (R10115, EC 2.3.1.179). Catalysed by 3-oxoacyl-[acyl-carrier-protein] synthase II: fabF (EP837_02541).
3. 3-Ketoglutaryl-[acp] methyl ester => 3-Hydroxyglutaryl-[acp] methyl ester. 3-Ketoglutaryl-[acp] methyl ester + NADPH + H+ <=> 3-Hydroxyglutaryl-[acp] methyl ester + NADP+ (R10116, EC 1.1.1.100). Catalysed by 3-oxoacyl-[acyl-carrier protein] reductase: EP837_00319, EP837_02539, EP837_03412, EP837_03753, EP837_03791.
4. 3-Hydroxyglutaryl-[acp] methyl ester => Enoylglutaryl-[acp] methyl ester. 3-Hydroxyglutaryl-[acp] methyl ester <=> Enoylglutaryl-[acp] methyl ester + H2O (R10117, EC 4.2.1.59). Catalysed by 3-hydroxyacyl-[acyl-carrier-protein] dehydratase: fabZ (EP837_00655).
5. Enoylglutaryl-[acp] methyl ester => Glutaryl-[acp] methyl ester. Enoylglutaryl-[acp] methyl ester + NADPH + H+ <=> Glutaryl-[acp] methyl ester + NADP+ (R10118, EC 1.3.1.10). Catalysed by enoyl-[acyl-carrier protein] reductase I: fabI (EP837_01629).
6. Glutaryl-[acp] methyl ester => 3-Ketopimeloyl-[acp] methyl ester. Glutaryl-[acp] methyl ester + Malonyl-[acyl-carrier protein] <=> 3-Ketopimeloyl-[acp] methyl ester + CO2 + Acyl-carrier protein (R10119, EC 2.3.1.179). Catalysed by 3-oxoacyl-[acyl-carrier-protein] synthase II: fabF.
7. 3-Ketopimeloyl-[acp] methyl ester => 3-Hydroxypimeloyl-[acp] methyl ester. 3-Ketopimeloyl-[acp] methyl ester + NADPH + H+ <=> 3-Hydroxypimeloyl-[acp] methyl ester + NADP+ (R10120, EC 1.1.1.100). Catalysed by 3-oxoacyl-[acyl-carrier protein] reductase: EP837_00319, EP837_02539, EP837_03412, EP837_03753, EP837_03791.
8. 3-Hydroxypimeloyl-[acp] methyl ester => Enoylpimeloyl-[acp] methyl ester. 3-Hydroxypimeloyl-[acp] methyl ester <=> Enoylpimeloyl-[acp] methyl ester + H2O (R10121, EC 4.2.1.59). Catalysed by 3-hydroxyacyl-[acyl-carrier-protein] dehydratase: fabZ.
9. Enoylpimeloyl-[acp] methyl ester => Pimeloyl-[acyl-carrier protein] methyl ester. Enoylpimeloyl-[acp] methyl ester + NADPH + H+ <=> Pimeloyl-[acyl-carrier protein] methyl ester + NADP+ (R10122, EC 1.3.1.10). Catalysed by enoyl-[acyl-carrier protein] reductase I: fabI.
10. Pimeloyl-[acyl-carrier protein] methyl ester => Pimeloyl-[acyl-carrier protein]. Reaction R09725. No gene is listed for this step.

Riboflavin biosynthesis, plants and bacteria, GTP => riboflavin/FMN/FAD (module M00125, partly present):
1. GTP => 2,5-Diamino-6-(5-phospho-D-ribosylamino)pyrimidin-4(3H)-one. GTP + 4 H2O <=> Formate + 2,5-Diamino-6-(5-phospho-D-ribosylamino)pyrimidin-4(3H)-one + 2 Orthophosphate (R00425, EC 3.5.4.25). Catalysed by GTP cyclohydrolase II: ribA (EP837_01481); 3,4-dihydroxy 2-butanone 4-phosphate synthase / GTP cyclohydrolase II: EP837_01310.
2. 2,5-Diamino-6-(5-phospho-D-ribosylamino)pyrimidin-4(3H)-one => 5-Amino-6-(5'-phosphoribosylamino)uracil. 2,5-Diamino-6-(5-phospho-D-ribosylamino)pyrimidin-4(3H)-one + H2O <=> 5-Amino-6-(5'-phosphoribosylamino)uracil + Ammonia (R03459, EC 3.5.4.26). Catalysed by diaminohydroxyphosphoribosylaminopyrimidine deaminase / 5-amino-6-(5-phosphoribosylamino)uracil reductase: ribD (EP837_01312).
3. 5-Amino-6-(5'-phosphoribosylamino)uracil => 5-Amino-6-(5'-phospho-D-ribitylamino)uracil. 5-Amino-6-(5'-phospho-D-ribitylamino)uracil + NADP+ <=> 5-Amino-6-(5'-phosphoribosylamino)uracil + NADPH + H+ (R03458, EC 1.1.1.193). Catalysed by diaminohydroxyphosphoribosylaminopyrimidine deaminase / 5-amino-6-(5-phosphoribosylamino)uracil reductase: ribD.
4. 5-Amino-6-(5'-phospho-D-ribitylamino)uracil => 5-Amino-6-(1-D-ribitylamino)uracil. Reaction R07280. No gene is listed for this step.
5. New starting compound: D-Ribulose 5-phosphate => L-3,4-Dihydroxybutan-2-one 4-phosphate. D-Ribulose 5-phosphate <=> L-3,4-Dihydroxybutan-2-one 4-phosphate + Formate (R07281, EC 4.1.99.12). Catalysed by 3,4-dihydroxy 2-butanone 4-phosphate synthase / GTP cyclohydrolase II: EP837_01310.
6. 5-Amino-6-(1-D-ribitylamino)uracil + L-3,4-Dihydroxybutan-2-one 4-phosphate => 6,7-Dimethyl-8-(D-ribityl)lumazine. 5-Amino-6-(1-D-ribitylamino)uracil + L-3,4-Dihydroxybutan-2-one 4-phosphate <=> 6,7-Dimethyl-8-(D-ribityl)lumazine + 2 H2O + Orthophosphate (R04457, EC 2.5.1.78). Catalysed by 6,7-dimethyl-8-ribityllumazine synthase: ribH (EP837_01309).
7. 6,7-Dimethyl-8-(D-ribityl)lumazine => Riboflavin. 2 6,7-Dimethyl-8-(D-ribityl)lumazine <=> Riboflavin + 5-Amino-6-(1-D-ribitylamino)uracil (R00066, EC 2.5.1.9). Catalysed by riboflavin synthase: ribE (EP837_01311).
8. Riboflavin => FMN. ATP + Riboflavin <=> ADP + FMN (R00549, EC 2.7.1.26). Catalysed by riboflavin kinase / FMN adenylyltransferase: ribF (EP837_00525).
9. FMN => FAD. ATP + FMN <=> Diphosphate + FAD (R00161, EC 2.7.7.2). Catalysed by riboflavin kinase / FMN adenylyltransferase: ribF.

Heme biosynthesis, plants and bacteria, glutamate => heme (module M00121, partly present):
1. L-Glutamate => L-Glutamyl-tRNA(Glu). tRNA(Glu) + L-Glutamate + ATP <=> L-Glutamyl-tRNA(Glu) + Diphosphate + AMP (R05578, EC 6.1.1.17). Catalysed by glutamyl-tRNA synthetase: qarS (EP837_01346), earS (EP837_02408).
